One subsystem of Pelotomaculum_0 (cgj-tang/MAMBO_MCMC_run), a genome-scale metabolic model of Pelotomaculum thermopropionicum SI: 4 reactions and 7 genes.
The model file names no subsystems; reactions are grouped by the subsystem or pathway that their identifiers have in BiGG, VMH, KEGG or MetaCyc, so a group may be only a fragment of its pathway.

1. L cysteinylglycine dipeptidase, EC 3.4.11.1, 3.4.11.2, 3.4.11.23
   H2O + Cys-Gly ⇌ Glycine + L-Cysteine  (cytosol_0)
   Genes: (fig|370438.4.peg.375) or (fig|370438.4.peg.1303) or (fig|370438.4.peg.1899) or (fig|370438.4.peg.1899)

2. 5 oxo L proline amidohydrolase ATP hydrolysing, EC 3.5.2.9
   2 H2O + ATP + 5-Oxoproline → ADP + Phosphate + L-Glutamate + H+  (cytosol_0)
   Genes: fig|370438.4.peg.1063

3. glutathione gamma glutamylaminopeptidase, EC 2.3.2.2, 3.4.19.13
   L-Glutamate + Cys-Gly → H2O + GSH  (cytosol_0)
   Genes: unknown gene

4. Thiosulfate:thiol sulfurtransferase, EC 2.8.1.3
   2 GSH + H2S2O3 ⇌ H+ + Sulfite + Oxidized glutathione + H2S  (cytosol_0)
   Genes: (fig|370438.4.peg.1491) or (fig|370438.4.peg.1184) or (fig|370438.4.peg.260)

Genes: fig|370438.4.peg.375, fig|370438.4.peg.1303, fig|370438.4.peg.1899, fig|370438.4.peg.1063, fig|370438.4.peg.1491, fig|370438.4.peg.1184, fig|370438.4.peg.260

Subsystem: Glutathione metabolism